# Pentose and glucuronate interconversions - Francisella tularensis subsp. tularensis WY96-3418
KEGG pathway ftw00040
Organism: Francisella tularensis subsp. tularensis WY96-3418 (Prokaryotes > Bacteria > other Gammaproteobacteria > Francisella)
The steps and any description are KEGG's general ones. This genome's genes are matched to them by orthology.
Class: Metabolism > Carbohydrate metabolism

Reactions
- D-Glucose 1-phosphate => UDP-glucose. UTP + D-Glucose 1-phosphate <=> Diphosphate + UDP-glucose (R00289, EC 2.7.7.9). Catalysed by UTP--glucose-1-phosphate uridylyltransferase: galU (FTW_0667).
- D-Ribulose 5-phosphate <=> D-Xylulose 5-phosphate (R01529, EC 5.1.3.1). Catalysed by ribulose-phosphate 3-epimerase: rpe (FTW_0586).
